Fatty acid synthesis in an organism or community that the file does not name
Subsystem of SRR9220442.asm1 (Gibbons-Lab/2021_microbiome_course_data), a genome-scale metabolic model of an organism or community that the file does not name. It holds 4 reactions and 1 gene.
The model file names no subsystems; reactions are grouped by the subsystem or pathway that their identifiers have in BiGG, VMH, KEGG or MetaCyc, so a group may be only a fragment of its pathway.

1. Fatty acid biosynthesis (n-C14:1)
   Dodecanoyl-ACP (n-C12:0ACP) + 2 H+ + Malonyl-[acyl-carrier protein] + NADPH → Acyl carrier protein + CO2 + H2O + NADP+ + Cis-tetradec-7-enoyl-[acyl-carrier protein] (n-C14:1)  (cytosol)

2. B-ketoacyl synthetase (octadecanoate), EC 2.3.1.41
   Acetyl-CoA + 23 H+ + 8 Malonyl CoA + 16 NADPH → 8 CO2 + 9 CoA + 7 H2O + 16 NADP+ + Octadecanoate (n-C18:0)  (cytosol)
   Genes: k141_17_317

3. B-ketoacyl synthetase (n-C18:1)
   Acetyl-CoA + 22 H+ + 8 Malonyl CoA + 15 NADPH → 8 CO2 + 9 CoA + 7 H2O + 15 NADP+ + Octadecenoate (n-C18:1)  (cytosol)
   Genes: k141_17_317

4. B-ketoacyl synthetase (n-C16:1)
   Acetyl-CoA + 19 H+ + 7 Malonyl CoA + 13 NADPH → 7 CO2 + 8 CoA + 6 H2O + Hexadecenoate (n-C16:1) + 13 NADP+  (cytosol)
   Genes: k141_17_317